modelKMX_hLF (edkerk/pcSecYeastSpecies): Reactions with no subsystem (part 70 of 113)
Organism: an organism or community that the file does not name
17128 reactions and 738 genes.

- KLMA 70381 translocate 2 => KLMA 70381 translocate 3 in the cytoplasm. KLMA_70381_Post_translation_PSTA_sec_SEC61SEC63C_complex, no gene assigned.
- KLMA 70382 peptide => KLMA 70382 translocate 1 in the cytoplasm. KLMA_70382_Post_translation_PSTA_sec_RAC_complex, no gene assigned.
- ATP + H2O + KLMA 70382 translocate 1 => H+ + ADP + phosphate + KLMA 70382 translocate 2 in the cytoplasm. KLMA_70382_Post_translation_PSTA_sec_Ssa1_Ydj1_Snl1_complex, no gene assigned.
- KLMA 70382 translocate 2 => KLMA 70382 translocate 3 in the cytoplasm. KLMA_70382_Post_translation_PSTA_sec_SEC61SEC63C_complex, no gene assigned.
- KLMA 70383 peptide => KLMA 70383 translocate 1 in the cytoplasm. KLMA_70383_Post_translation_PSTA_sec_RAC_complex, no gene assigned.
- ATP + H2O + KLMA 70383 translocate 1 => H+ + ADP + phosphate + KLMA 70383 translocate 2 in the cytoplasm. KLMA_70383_Post_translation_PSTA_sec_Ssa1_Ydj1_Snl1_complex, no gene assigned.
- KLMA 70383 translocate 2 => KLMA 70383 translocate 3 in the cytoplasm. KLMA_70383_Post_translation_PSTA_sec_SEC61SEC63C_complex, no gene assigned.
- KLMA 70384 peptide => KLMA 70384 translocate 1 in the cytoplasm. KLMA_70384_Post_translation_PSTA_sec_RAC_complex, no gene assigned.
- ATP + H2O + KLMA 70384 translocate 1 => H+ + ADP + phosphate + KLMA 70384 translocate 2 in the cytoplasm. KLMA_70384_Post_translation_PSTA_sec_Ssa1_Ydj1_Snl1_complex, no gene assigned.
- KLMA 70384 translocate 2 => KLMA 70384 translocate 3 in the cytoplasm. KLMA_70384_Post_translation_PSTA_sec_SEC61SEC63C_complex, no gene assigned.
- KLMA 70385 peptide => KLMA 70385 folding in the cytoplasm. KLMA_70385 folding into c, no gene assigned.
- KLMA 70385 folding => KLMA 70385 misfolding in the cytoplasm. KLMA_70385 Misfolding, no gene assigned.
- KLMA 70385 misfolding => KLMA 70385 subunit in the cytoplasm. KLMA_70385 Misfolding, no gene assigned.
- 404 ATP + 404 H2O + KLMA 70385 subunit => 404 H+ + 404 ADP + 404 phosphate + 17 L-glycine + 23 L-serine + 19 L-glutamate + 15 L-glutamine + 20 L-aspartate + 18 L-alanine + 13 L-asparagine + 15 L-arginine + 18 L-threonine + 3 L-cysteine + 2 L-tryptophan + 6 L-methionine + 26 L-leucine + 38 L-valine + 17 L-isoleucine + 22 L-lysine + 14 L-proline + 2 L-histidine + 15 L-phenylalanine + 9 L-tyrosine in the cytoplasm. r_KLMA_70385_subunit_degradation, no gene assigned.
- KLMA 70404 peptide => KLMA 70404 folding in the cytoplasm. KLMA_70404 folding into c, no gene assigned.
- KLMA 70404 folding => KLMA 70404 misfolding in the cytoplasm. KLMA_70404 Misfolding, no gene assigned.
- KLMA 70404 misfolding => KLMA 70404 subunit in the cytoplasm. KLMA_70404 Misfolding, no gene assigned.
- 412 ATP + 412 H2O + KLMA 70404 subunit => 412 H+ + 412 ADP + 412 phosphate + 18 L-glycine + 22 L-serine + 25 L-glutamate + 19 L-glutamine + 16 L-aspartate + 17 L-alanine + 12 L-asparagine + 20 L-arginine + 15 L-threonine + 6 L-cysteine + 8 L-tryptophan + 6 L-methionine + 33 L-leucine + 17 L-valine + 15 L-isoleucine + 8 L-lysine + 15 L-proline + 15 L-histidine + 16 L-phenylalanine + 15 L-tyrosine in the cytoplasm. r_KLMA_70404_subunit_degradation, no gene assigned.
- KLMA 70427 peptide => KLMA 70427 translocate 1 in the cytoplasm. KLMA_70427 signal peptide recognition, no gene assigned.
- KLMA 70427 translocate 1 => KLMA 70427 translocate 2 in the cytoplasm. KLMA_70427 signal peptide recognition, no gene assigned.
- 2 H2O + 2 GTP + KLMA 70427 translocate 2 => H+ + 2 phosphate + 2 GDP + KLMA 70427 translocate 3 in the cytoplasm. Biding of KLMA_70427-SRPC-SRC to the translocator SEC61C SRCPC and SRC dissociation, no gene assigned.
- 2 H2O + 2 GTP + KLMA 70427 translocate 2 => H+ + 2 phosphate + 2 GDP + KLMA 70427 translocate 3 in the cytoplasm. Biding of KLMA_70427-SRPC-SRC to the translocator SEC61C alternative SRCPC and SRC dissociation, no gene assigned.
- KLMA 70436 peptide => KLMA 70436 translocate 1 in the cytoplasm. KLMA_70436_Post_translation_PSTA_sec_RAC_complex, no gene assigned.
- ATP + H2O + KLMA 70436 translocate 1 => H+ + ADP + phosphate + KLMA 70436 translocate 2 in the cytoplasm. KLMA_70436_Post_translation_PSTA_sec_Ssa1_Ydj1_Snl1_complex, no gene assigned.
- KLMA 70436 translocate 2 => KLMA 70436 translocate 3 in the cytoplasm. KLMA_70436_Post_translation_PSTA_sec_SEC61SEC63C_complex, no gene assigned.
- KLMA 70455 peptide => KLMA 70455 translocate 1 in the cytoplasm. KLMA_70455_Post_translation_PSTA_sec_RAC_complex, no gene assigned.
- ATP + H2O + KLMA 70455 translocate 1 => H+ + ADP + phosphate + KLMA 70455 translocate 2 in the cytoplasm. KLMA_70455_Post_translation_PSTA_sec_Ssa1_Ydj1_Snl1_complex, no gene assigned.
- KLMA 70455 translocate 2 => KLMA 70455 translocate 3 in the cytoplasm. KLMA_70455_Post_translation_PSTA_sec_SEC61SEC63C_complex, no gene assigned.
- KLMA 70456 peptide => KLMA 70456 translocate 1 in the cytoplasm. KLMA_70456 signal peptide recognition, no gene assigned.
- KLMA 70456 translocate 1 => KLMA 70456 translocate 2 in the cytoplasm. KLMA_70456 signal peptide recognition, no gene assigned.
- 2 H2O + 2 GTP + KLMA 70456 translocate 2 => H+ + 2 phosphate + 2 GDP + KLMA 70456 translocate 3 in the cytoplasm. Biding of KLMA_70456-SRPC-SRC to the translocator SEC61C SRCPC and SRC dissociation, no gene assigned.
- 2 H2O + 2 GTP + KLMA 70456 translocate 2 => H+ + 2 phosphate + 2 GDP + KLMA 70456 translocate 3 in the cytoplasm. Biding of KLMA_70456-SRPC-SRC to the translocator SEC61C alternative SRCPC and SRC dissociation, no gene assigned.
- KLMA 70459 peptide => KLMA 70459 translocate 1 in the cytoplasm. KLMA_70459 signal peptide recognition, no gene assigned.
- KLMA 70459 translocate 1 => KLMA 70459 translocate 2 in the cytoplasm. KLMA_70459 signal peptide recognition, no gene assigned.
- 2 H2O + 2 GTP + KLMA 70459 translocate 2 => H+ + 2 phosphate + 2 GDP + KLMA 70459 translocate 3 in the cytoplasm. Biding of KLMA_70459-SRPC-SRC to the translocator SEC61C SRCPC and SRC dissociation, no gene assigned.
- 2 H2O + 2 GTP + KLMA 70459 translocate 2 => H+ + 2 phosphate + 2 GDP + KLMA 70459 translocate 3 in the cytoplasm. Biding of KLMA_70459-SRPC-SRC to the translocator SEC61C alternative SRCPC and SRC dissociation, no gene assigned.
- KLMA 70462 peptide => KLMA 70462 translocate 1 in the cytoplasm. KLMA_70462_Post_translation_PSTA_sec_RAC_complex, no gene assigned.
- ATP + H2O + KLMA 70462 translocate 1 => H+ + ADP + phosphate + KLMA 70462 translocate 2 in the cytoplasm. KLMA_70462_Post_translation_PSTA_sec_Ssa1_Ydj1_Snl1_complex, no gene assigned.
- KLMA 70462 translocate 2 => KLMA 70462 translocate 3 in the cytoplasm. KLMA_70462_Post_translation_PSTA_sec_SEC61SEC63C_complex, no gene assigned.
- KLMA 80005 peptide => KLMA 80005 translocate 1 in the cytoplasm. KLMA_80005 signal peptide recognition, no gene assigned.
- KLMA 80005 translocate 1 => KLMA 80005 translocate 2 in the cytoplasm. KLMA_80005 signal peptide recognition, no gene assigned.
- 2 H2O + 2 GTP + KLMA 80005 translocate 2 => H+ + 2 phosphate + 2 GDP + KLMA 80005 translocate 3 in the cytoplasm. Biding of KLMA_80005-SRPC-SRC to the translocator SEC61C SRCPC and SRC dissociation, no gene assigned.
- 2 H2O + 2 GTP + KLMA 80005 translocate 2 => H+ + 2 phosphate + 2 GDP + KLMA 80005 translocate 3 in the cytoplasm. Biding of KLMA_80005-SRPC-SRC to the translocator SEC61C alternative SRCPC and SRC dissociation, no gene assigned.
- KLMA 80006 peptide => KLMA 80006 translocate 1 in the cytoplasm. KLMA_80006_Post_translation_PSTA_sec_RAC_complex, no gene assigned.
- ATP + H2O + KLMA 80006 translocate 1 => H+ + ADP + phosphate + KLMA 80006 translocate 2 in the cytoplasm. KLMA_80006_Post_translation_PSTA_sec_Ssa1_Ydj1_Snl1_complex, no gene assigned.
- KLMA 80006 translocate 2 => KLMA 80006 translocate 3 in the cytoplasm. KLMA_80006_Post_translation_PSTA_sec_SEC61SEC63C_complex, no gene assigned.
- KLMA 80007 peptide => KLMA 80007 translocate 1 in the cytoplasm. KLMA_80007_Post_translation_PSTA_sec_RAC_complex, no gene assigned.
- ATP + H2O + KLMA 80007 translocate 1 => H+ + ADP + phosphate + KLMA 80007 translocate 2 in the cytoplasm. KLMA_80007_Post_translation_PSTA_sec_Ssa1_Ydj1_Snl1_complex, no gene assigned.
- KLMA 80007 translocate 2 => KLMA 80007 translocate 3 in the cytoplasm. KLMA_80007_Post_translation_PSTA_sec_SEC61SEC63C_complex, no gene assigned.
- KLMA 80015 peptide => KLMA 80015 translocate 1 in the cytoplasm. KLMA_80015 signal peptide recognition, no gene assigned.
- KLMA 80015 translocate 1 => KLMA 80015 translocate 2 in the cytoplasm. KLMA_80015 signal peptide recognition, no gene assigned.
- 2 H2O + 2 GTP + KLMA 80015 translocate 2 => H+ + 2 phosphate + 2 GDP + KLMA 80015 translocate 3 in the cytoplasm. Biding of KLMA_80015-SRPC-SRC to the translocator SEC61C SRCPC and SRC dissociation, no gene assigned.
- 2 H2O + 2 GTP + KLMA 80015 translocate 2 => H+ + 2 phosphate + 2 GDP + KLMA 80015 translocate 3 in the cytoplasm. Biding of KLMA_80015-SRPC-SRC to the translocator SEC61C alternative SRCPC and SRC dissociation, no gene assigned.
- KLMA 80017 peptide => KLMA 80017 folding in the cytoplasm. KLMA_80017 folding into c, no gene assigned.
- KLMA 80017 folding => KLMA 80017 misfolding in the cytoplasm. KLMA_80017 Misfolding, no gene assigned.
- KLMA 80017 misfolding => KLMA 80017 subunit in the cytoplasm. KLMA_80017 Misfolding, no gene assigned.
- 1492 ATP + 1492 H2O + KLMA 80017 subunit => 1492 H+ + 1492 ADP + 1492 phosphate + 74 L-glycine + 124 L-serine + 64 L-glutamate + 54 L-glutamine + 60 L-aspartate + 43 L-alanine + 63 L-asparagine + 74 L-arginine + 72 L-threonine + 19 L-cysteine + 10 L-tryptophan + 25 L-methionine + 89 L-leucine + 77 L-valine + 63 L-isoleucine + 73 L-lysine + 45 L-proline + 30 L-histidine + 51 L-phenylalanine + 39 L-tyrosine in the cytoplasm. r_KLMA_80017_subunit_degradation, no gene assigned.
- KLMA 80018 peptide => KLMA 80018 folding in the cytoplasm. KLMA_80018 folding into c, no gene assigned.
- KLMA 80018 folding => KLMA 80018 misfolding in the cytoplasm. KLMA_80018 Misfolding, no gene assigned.
- KLMA 80018 misfolding => KLMA 80018 subunit in the cytoplasm. KLMA_80018 Misfolding, no gene assigned.
- 1203 ATP + 1203 H2O + KLMA 80018 subunit => 1203 H+ + 1203 ADP + 1203 phosphate + 57 L-glycine + 103 L-serine + 50 L-glutamate + 39 L-glutamine + 50 L-aspartate + 30 L-alanine + 53 L-asparagine + 55 L-arginine + 53 L-threonine + 18 L-cysteine + 10 L-tryptophan + 23 L-methionine + 73 L-leucine + 60 L-valine + 58 L-isoleucine + 56 L-lysine + 32 L-proline + 24 L-histidine + 46 L-phenylalanine + 37 L-tyrosine in the cytoplasm. r_KLMA_80018_subunit_degradation, no gene assigned.
- KLMA 80021 peptide => KLMA 80021 translocate 1 in the cytoplasm. KLMA_80021_Post_translation_PSTA_sec_RAC_complex, no gene assigned.
- ATP + H2O + KLMA 80021 translocate 1 => H+ + ADP + phosphate + KLMA 80021 translocate 2 in the cytoplasm. KLMA_80021_Post_translation_PSTA_sec_Ssa1_Ydj1_Snl1_complex, no gene assigned.
- KLMA 80021 translocate 2 => KLMA 80021 translocate 3 in the cytoplasm. KLMA_80021_Post_translation_PSTA_sec_SEC61SEC63C_complex, no gene assigned.
- KLMA 80026 peptide => KLMA 80026 folding in the cytoplasm. KLMA_80026 folding into c, no gene assigned.
- KLMA 80026 folding => KLMA 80026 misfolding in the cytoplasm. KLMA_80026 Misfolding, no gene assigned.
- KLMA 80026 misfolding => KLMA 80026 subunit in the cytoplasm. KLMA_80026 Misfolding, no gene assigned.
- 704 ATP + 704 H2O + KLMA 80026 subunit => 704 H+ + 704 ADP + 704 phosphate + 28 L-glycine + 49 L-serine + 33 L-glutamate + 33 L-glutamine + 29 L-aspartate + 51 L-alanine + 21 L-asparagine + 14 L-arginine + 34 L-threonine + 8 L-cysteine + 4 L-tryptophan + 8 L-methionine + 61 L-leucine + 40 L-valine + 25 L-isoleucine + 30 L-lysine + 20 L-proline + 15 L-histidine + 21 L-phenylalanine + 19 L-tyrosine in the cytoplasm. r_KLMA_80026_subunit_degradation, no gene assigned.
- KLMA 80037 peptide => KLMA 80037 translocate 1 in the cytoplasm. KLMA_80037 signal peptide recognition, no gene assigned.
- KLMA 80037 translocate 1 => KLMA 80037 translocate 2 in the cytoplasm. KLMA_80037 signal peptide recognition, no gene assigned.
- 2 H2O + 2 GTP + KLMA 80037 translocate 2 => H+ + 2 phosphate + 2 GDP + KLMA 80037 translocate 3 in the cytoplasm. Biding of KLMA_80037-SRPC-SRC to the translocator SEC61C SRCPC and SRC dissociation, no gene assigned.
- 2 H2O + 2 GTP + KLMA 80037 translocate 2 => H+ + 2 phosphate + 2 GDP + KLMA 80037 translocate 3 in the cytoplasm. Biding of KLMA_80037-SRPC-SRC to the translocator SEC61C alternative SRCPC and SRC dissociation, no gene assigned.
- KLMA 80045 peptide => KLMA 80045 translocate 1 in the cytoplasm. KLMA_80045 signal peptide recognition, no gene assigned.
- KLMA 80045 translocate 1 => KLMA 80045 translocate 2 in the cytoplasm. KLMA_80045 signal peptide recognition, no gene assigned.
- 2 H2O + 2 GTP + KLMA 80045 translocate 2 => H+ + 2 phosphate + 2 GDP + KLMA 80045 translocate 3 in the cytoplasm. Biding of KLMA_80045-SRPC-SRC to the translocator SEC61C SRCPC and SRC dissociation, no gene assigned.
- 2 H2O + 2 GTP + KLMA 80045 translocate 2 => H+ + 2 phosphate + 2 GDP + KLMA 80045 translocate 3 in the cytoplasm. Biding of KLMA_80045-SRPC-SRC to the translocator SEC61C alternative SRCPC and SRC dissociation, no gene assigned.
- KLMA 80049 peptide => KLMA 80049 translocate 1 in the cytoplasm. KLMA_80049 signal peptide recognition, no gene assigned.
- KLMA 80049 translocate 1 => KLMA 80049 translocate 2 in the cytoplasm. KLMA_80049 signal peptide recognition, no gene assigned.
- 2 H2O + 2 GTP + KLMA 80049 translocate 2 => H+ + 2 phosphate + 2 GDP + KLMA 80049 translocate 3 in the cytoplasm. Biding of KLMA_80049-SRPC-SRC to the translocator SEC61C SRCPC and SRC dissociation, no gene assigned.
- 2 H2O + 2 GTP + KLMA 80049 translocate 2 => H+ + 2 phosphate + 2 GDP + KLMA 80049 translocate 3 in the cytoplasm. Biding of KLMA_80049-SRPC-SRC to the translocator SEC61C alternative SRCPC and SRC dissociation, no gene assigned.
- KLMA 80050 peptide => KLMA 80050 folding in the cytoplasm. KLMA_80050 folding into c, no gene assigned.
- KLMA 80050 folding => KLMA 80050 misfolding in the cytoplasm. KLMA_80050 Misfolding, no gene assigned.
- KLMA 80050 misfolding => KLMA 80050 subunit in the cytoplasm. KLMA_80050 Misfolding, no gene assigned.
- 431 ATP + 431 H2O + KLMA 80050 subunit => 431 H+ + 431 ADP + 431 phosphate + 24 L-glycine + 27 L-serine + 27 L-glutamate + 9 L-glutamine + 21 L-aspartate + 12 L-alanine + 18 L-asparagine + 12 L-arginine + 15 L-threonine + 9 L-cysteine + 6 L-tryptophan + 7 L-methionine + 24 L-leucine + 30 L-valine + 27 L-isoleucine + 17 L-lysine + 15 L-proline + 8 L-histidine + 12 L-phenylalanine + 13 L-tyrosine in the cytoplasm. r_KLMA_80050_subunit_degradation, no gene assigned.
- KLMA 80051 peptide => KLMA 80051 folding in the cytoplasm. KLMA_80051 folding into c, no gene assigned.
- KLMA 80051 folding => KLMA 80051 misfolding in the cytoplasm. KLMA_80051 Misfolding, no gene assigned.
- KLMA 80051 misfolding => KLMA 80051 subunit in the cytoplasm. KLMA_80051 Misfolding, no gene assigned.
- 796 ATP + 796 H2O + KLMA 80051 subunit => 796 H+ + 796 ADP + 796 phosphate + 39 L-glycine + 34 L-serine + 44 L-glutamate + 27 L-glutamine + 35 L-aspartate + 49 L-alanine + 22 L-asparagine + 25 L-arginine + 43 L-threonine + 5 L-cysteine + 7 L-tryptophan + 16 L-methionine + 44 L-leucine + 43 L-valine + 36 L-isoleucine + 41 L-lysine + 31 L-proline + 13 L-histidine + 36 L-phenylalanine + 24 L-tyrosine in the cytoplasm. r_KLMA_80051_subunit_degradation, no gene assigned.
- KLMA 80054 peptide => KLMA 80054 translocate 1 in the cytoplasm. KLMA_80054_Post_translation_PSTA_sec_RAC_complex, no gene assigned.
- ATP + H2O + KLMA 80054 translocate 1 => H+ + ADP + phosphate + KLMA 80054 translocate 2 in the cytoplasm. KLMA_80054_Post_translation_PSTA_sec_Ssa1_Ydj1_Snl1_complex, no gene assigned.
- KLMA 80054 translocate 2 => KLMA 80054 translocate 3 in the cytoplasm. KLMA_80054_Post_translation_PSTA_sec_SEC61SEC63C_complex, no gene assigned.
- KLMA 80059 peptide => KLMA 80059 folding in the cytoplasm. KLMA_80059 folding into c, no gene assigned.
- KLMA 80059 folding => KLMA 80059 misfolding in the cytoplasm. KLMA_80059 Misfolding, no gene assigned.
- KLMA 80059 misfolding => KLMA 80059 subunit in the cytoplasm. KLMA_80059 Misfolding, no gene assigned.
- 430 ATP + 430 H2O + KLMA 80059 subunit => 430 H+ + 430 ADP + 430 phosphate + 27 L-glycine + 23 L-serine + 16 L-glutamate + 7 L-glutamine + 22 L-aspartate + 34 L-alanine + 12 L-asparagine + 11 L-arginine + 23 L-threonine + 2 L-cysteine + 3 L-tryptophan + 7 L-methionine + 21 L-leucine + 35 L-valine + 25 L-isoleucine + 25 L-lysine + 12 L-proline + 6 L-histidine + 13 L-phenylalanine + 8 L-tyrosine in the cytoplasm. r_KLMA_80059_subunit_degradation, no gene assigned.
- KLMA 80061 peptide => KLMA 80061 folding in the cytoplasm. KLMA_80061 folding into c, no gene assigned.
- KLMA 80061 folding => KLMA 80061 misfolding in the cytoplasm. KLMA_80061 Misfolding, no gene assigned.
- KLMA 80061 misfolding => KLMA 80061 subunit in the cytoplasm. KLMA_80061 Misfolding, no gene assigned.
- 652 ATP + 652 H2O + KLMA 80061 subunit => 652 H+ + 652 ADP + 652 phosphate + 36 L-glycine + 28 L-serine + 36 L-glutamate + 25 L-glutamine + 34 L-aspartate + 32 L-alanine + 17 L-asparagine + 33 L-arginine + 22 L-threonine + 2 L-cysteine + 6 L-tryptophan + 8 L-methionine + 54 L-leucine + 43 L-valine + 22 L-isoleucine + 22 L-lysine + 32 L-proline + 13 L-histidine + 21 L-phenylalanine + 17 L-tyrosine in the cytoplasm. r_KLMA_80061_subunit_degradation, no gene assigned.
- KLMA 80062 peptide => KLMA 80062 translocate 1 in the cytoplasm. KLMA_80062 signal peptide recognition, no gene assigned.
- KLMA 80062 translocate 1 => KLMA 80062 translocate 2 in the cytoplasm. KLMA_80062 signal peptide recognition, no gene assigned.
- 2 H2O + 2 GTP + KLMA 80062 translocate 2 => H+ + 2 phosphate + 2 GDP + KLMA 80062 translocate 3 in the cytoplasm. Biding of KLMA_80062-SRPC-SRC to the translocator SEC61C SRCPC and SRC dissociation, no gene assigned.
- 2 H2O + 2 GTP + KLMA 80062 translocate 2 => H+ + 2 phosphate + 2 GDP + KLMA 80062 translocate 3 in the cytoplasm. Biding of KLMA_80062-SRPC-SRC to the translocator SEC61C alternative SRCPC and SRC dissociation, no gene assigned.
- KLMA 80063 peptide => KLMA 80063 translocate 1 in the cytoplasm. KLMA_80063 signal peptide recognition, no gene assigned.
- KLMA 80063 translocate 1 => KLMA 80063 translocate 2 in the cytoplasm. KLMA_80063 signal peptide recognition, no gene assigned.
- 2 H2O + 2 GTP + KLMA 80063 translocate 2 => H+ + 2 phosphate + 2 GDP + KLMA 80063 translocate 3 in the cytoplasm. Biding of KLMA_80063-SRPC-SRC to the translocator SEC61C SRCPC and SRC dissociation, no gene assigned.
- 2 H2O + 2 GTP + KLMA 80063 translocate 2 => H+ + 2 phosphate + 2 GDP + KLMA 80063 translocate 3 in the cytoplasm. Biding of KLMA_80063-SRPC-SRC to the translocator SEC61C alternative SRCPC and SRC dissociation, no gene assigned.
- KLMA 80064 peptide => KLMA 80064 translocate 1 in the cytoplasm. KLMA_80064 signal peptide recognition, no gene assigned.
- KLMA 80064 translocate 1 => KLMA 80064 translocate 2 in the cytoplasm. KLMA_80064 signal peptide recognition, no gene assigned.
- 2 H2O + 2 GTP + KLMA 80064 translocate 2 => H+ + 2 phosphate + 2 GDP + KLMA 80064 translocate 3 in the cytoplasm. Biding of KLMA_80064-SRPC-SRC to the translocator SEC61C SRCPC and SRC dissociation, no gene assigned.
- 2 H2O + 2 GTP + KLMA 80064 translocate 2 => H+ + 2 phosphate + 2 GDP + KLMA 80064 translocate 3 in the cytoplasm. Biding of KLMA_80064-SRPC-SRC to the translocator SEC61C alternative SRCPC and SRC dissociation, no gene assigned.
- KLMA 80066 peptide => KLMA 80066 folding in the cytoplasm. KLMA_80066 folding into c, no gene assigned.
- KLMA 80066 folding => KLMA 80066 misfolding in the cytoplasm. KLMA_80066 Misfolding, no gene assigned.
- KLMA 80066 misfolding => KLMA 80066 subunit in the cytoplasm. KLMA_80066 Misfolding, no gene assigned.
- 782 ATP + 782 H2O + KLMA 80066 subunit => 782 H+ + 782 ADP + 782 phosphate + 36 L-glycine + 49 L-serine + 35 L-glutamate + 30 L-glutamine + 41 L-aspartate + 46 L-alanine + 28 L-asparagine + 25 L-arginine + 36 L-threonine + 17 L-cysteine + 11 L-tryptophan + 9 L-methionine + 57 L-leucine + 40 L-valine + 25 L-isoleucine + 30 L-lysine + 32 L-proline + 13 L-histidine + 22 L-phenylalanine + 21 L-tyrosine in the cytoplasm. r_KLMA_80066_subunit_degradation, no gene assigned.
- KLMA 80068 peptide => KLMA 80068 translocate 1 in the cytoplasm. KLMA_80068_Post_translation_PSTA_sec_RAC_complex, no gene assigned.
- ATP + H2O + KLMA 80068 translocate 1 => H+ + ADP + phosphate + KLMA 80068 translocate 2 in the cytoplasm. KLMA_80068_Post_translation_PSTA_sec_Ssa1_Ydj1_Snl1_complex, no gene assigned.
- KLMA 80068 translocate 2 => KLMA 80068 translocate 3 in the cytoplasm. KLMA_80068_Post_translation_PSTA_sec_SEC61SEC63C_complex, no gene assigned.
- KLMA 80071 peptide => KLMA 80071 translocate 1 in the cytoplasm. KLMA_80071 signal peptide recognition, no gene assigned.
- KLMA 80071 translocate 1 => KLMA 80071 translocate 2 in the cytoplasm. KLMA_80071 signal peptide recognition, no gene assigned.
- 2 H2O + 2 GTP + KLMA 80071 translocate 2 => H+ + 2 phosphate + 2 GDP + KLMA 80071 translocate 3 in the cytoplasm. Biding of KLMA_80071-SRPC-SRC to the translocator SEC61C SRCPC and SRC dissociation, no gene assigned.
- 2 H2O + 2 GTP + KLMA 80071 translocate 2 => H+ + 2 phosphate + 2 GDP + KLMA 80071 translocate 3 in the cytoplasm. Biding of KLMA_80071-SRPC-SRC to the translocator SEC61C alternative SRCPC and SRC dissociation, no gene assigned.
- KLMA 80074 peptide => KLMA 80074 translocate 1 in the cytoplasm. KLMA_80074 signal peptide recognition, no gene assigned.
- KLMA 80074 translocate 1 => KLMA 80074 translocate 2 in the cytoplasm. KLMA_80074 signal peptide recognition, no gene assigned.
- 2 H2O + 2 GTP + KLMA 80074 translocate 2 => H+ + 2 phosphate + 2 GDP + KLMA 80074 translocate 3 in the cytoplasm. Biding of KLMA_80074-SRPC-SRC to the translocator SEC61C SRCPC and SRC dissociation, no gene assigned.
- 2 H2O + 2 GTP + KLMA 80074 translocate 2 => H+ + 2 phosphate + 2 GDP + KLMA 80074 translocate 3 in the cytoplasm. Biding of KLMA_80074-SRPC-SRC to the translocator SEC61C alternative SRCPC and SRC dissociation, no gene assigned.
- KLMA 80099 peptide => KLMA 80099 folding in the cytoplasm. KLMA_80099 folding into c, no gene assigned.
- KLMA 80099 folding => KLMA 80099 misfolding in the cytoplasm. KLMA_80099 Misfolding, no gene assigned.
- KLMA 80099 misfolding => KLMA 80099 subunit in the cytoplasm. KLMA_80099 Misfolding, no gene assigned.
- 488 ATP + 488 H2O + KLMA 80099 subunit => 488 H+ + 488 ADP + 488 phosphate + 36 L-glycine + 35 L-serine + 25 L-glutamate + 14 L-glutamine + 20 L-aspartate + 29 L-alanine + 12 L-asparagine + 21 L-arginine + 22 L-threonine + 5 L-cysteine + 10 L-methionine + 18 L-leucine + 26 L-valine + 26 L-isoleucine + 24 L-lysine + 22 L-proline + 7 L-histidine + 17 L-phenylalanine + 8 L-tyrosine in the cytoplasm. r_KLMA_80099_subunit_degradation, no gene assigned.
- KLMA 80101 peptide => KLMA 80101 translocate 1 in the cytoplasm. KLMA_80101_Post_translation_PSTA_sec_RAC_complex, no gene assigned.
- ATP + H2O + KLMA 80101 translocate 1 => H+ + ADP + phosphate + KLMA 80101 translocate 2 in the cytoplasm. KLMA_80101_Post_translation_PSTA_sec_Ssa1_Ydj1_Snl1_complex, no gene assigned.
- KLMA 80101 translocate 2 => KLMA 80101 translocate 3 in the cytoplasm. KLMA_80101_Post_translation_PSTA_sec_SEC61SEC63C_complex, no gene assigned.
- KLMA 80106 peptide => KLMA 80106 translocate 1 in the cytoplasm. KLMA_80106 signal peptide recognition, no gene assigned.
- KLMA 80106 translocate 1 => KLMA 80106 translocate 2 in the cytoplasm. KLMA_80106 signal peptide recognition, no gene assigned.
- 2 H2O + 2 GTP + KLMA 80106 translocate 2 => H+ + 2 phosphate + 2 GDP + KLMA 80106 translocate 3 in the cytoplasm. Biding of KLMA_80106-SRPC-SRC to the translocator SEC61C SRCPC and SRC dissociation, no gene assigned.
- 2 H2O + 2 GTP + KLMA 80106 translocate 2 => H+ + 2 phosphate + 2 GDP + KLMA 80106 translocate 3 in the cytoplasm. Biding of KLMA_80106-SRPC-SRC to the translocator SEC61C alternative SRCPC and SRC dissociation, no gene assigned.
- KLMA 80113 peptide => KLMA 80113 folding in the cytoplasm. KLMA_80113 folding into c, no gene assigned.
- KLMA 80113 folding => KLMA 80113 misfolding in the cytoplasm. KLMA_80113 Misfolding, no gene assigned.
- KLMA 80113 misfolding => KLMA 80113 subunit in the cytoplasm. KLMA_80113 Misfolding, no gene assigned.
- 721 ATP + 721 H2O + KLMA 80113 subunit => 721 H+ + 721 ADP + 721 phosphate + 48 L-glycine + 25 L-serine + 42 L-glutamate + 15 L-glutamine + 39 L-aspartate + 32 L-alanine + 22 L-asparagine + 19 L-arginine + 36 L-threonine + 3 L-cysteine + 12 L-tryptophan + 15 L-methionine + 49 L-leucine + 19 L-valine + 34 L-isoleucine + 41 L-lysine + 35 L-proline + 13 L-histidine + 29 L-phenylalanine + 28 L-tyrosine in the cytoplasm. r_KLMA_80113_subunit_degradation, no gene assigned.
- KLMA 80122 peptide => KLMA 80122 translocate 1 in the cytoplasm. KLMA_80122 signal peptide recognition, no gene assigned.
- KLMA 80122 translocate 1 => KLMA 80122 translocate 2 in the cytoplasm. KLMA_80122 signal peptide recognition, no gene assigned.
- 2 H2O + 2 GTP + KLMA 80122 translocate 2 => H+ + 2 phosphate + 2 GDP + KLMA 80122 translocate 3 in the cytoplasm. Biding of KLMA_80122-SRPC-SRC to the translocator SEC61C SRCPC and SRC dissociation, no gene assigned.
- 2 H2O + 2 GTP + KLMA 80122 translocate 2 => H+ + 2 phosphate + 2 GDP + KLMA 80122 translocate 3 in the cytoplasm. Biding of KLMA_80122-SRPC-SRC to the translocator SEC61C alternative SRCPC and SRC dissociation, no gene assigned.
- KLMA 80123 peptide => KLMA 80123 translocate 1 in the cytoplasm. KLMA_80123 signal peptide recognition, no gene assigned.
- KLMA 80123 translocate 1 => KLMA 80123 translocate 2 in the cytoplasm. KLMA_80123 signal peptide recognition, no gene assigned.
- 2 H2O + 2 GTP + KLMA 80123 translocate 2 => H+ + 2 phosphate + 2 GDP + KLMA 80123 translocate 3 in the cytoplasm. Biding of KLMA_80123-SRPC-SRC to the translocator SEC61C SRCPC and SRC dissociation, no gene assigned.
- 2 H2O + 2 GTP + KLMA 80123 translocate 2 => H+ + 2 phosphate + 2 GDP + KLMA 80123 translocate 3 in the cytoplasm. Biding of KLMA_80123-SRPC-SRC to the translocator SEC61C alternative SRCPC and SRC dissociation, no gene assigned.
- KLMA 80142 peptide => KLMA 80142 folding in the cytoplasm. KLMA_80142 folding into c, no gene assigned.
- KLMA 80142 folding => KLMA 80142 misfolding in the cytoplasm. KLMA_80142 Misfolding, no gene assigned.
- KLMA 80142 misfolding => KLMA 80142 subunit in the cytoplasm. KLMA_80142 Misfolding, no gene assigned.
- 282 ATP + 282 H2O + KLMA 80142 subunit => 282 H+ + 282 ADP + 282 phosphate + 10 L-glycine + 15 L-serine + 13 L-glutamate + 11 L-glutamine + 14 L-aspartate + 10 L-alanine + 18 L-asparagine + 4 L-arginine + 10 L-threonine + 7 L-cysteine + L-tryptophan + 5 L-methionine + 26 L-leucine + 16 L-valine + 11 L-isoleucine + 17 L-lysine + 8 L-proline + 8 L-histidine + 8 L-phenylalanine + 6 L-tyrosine in the cytoplasm. r_KLMA_80142_subunit_degradation, no gene assigned.
- KLMA 80149 peptide => KLMA 80149 folding in the cytoplasm. KLMA_80149 folding into c, no gene assigned.
- KLMA 80149 folding => KLMA 80149 misfolding in the cytoplasm. KLMA_80149 Misfolding, no gene assigned.
- KLMA 80149 misfolding => KLMA 80149 subunit in the cytoplasm. KLMA_80149 Misfolding, no gene assigned.
- 851 ATP + 851 H2O + KLMA 80149 subunit => 851 H+ + 851 ADP + 851 phosphate + 28 L-glycine + 55 L-serine + 41 L-glutamate + 23 L-glutamine + 44 L-aspartate + 47 L-alanine + 28 L-asparagine + 25 L-arginine + 42 L-threonine + 8 L-cysteine + 14 L-tryptophan + 8 L-methionine + 58 L-leucine + 42 L-valine + 36 L-isoleucine + 41 L-lysine + 35 L-proline + 15 L-histidine + 44 L-phenylalanine + 22 L-tyrosine in the cytoplasm. r_KLMA_80149_subunit_degradation, no gene assigned.
- KLMA 80151 peptide => KLMA 80151 translocate 1 in the cytoplasm. KLMA_80151 signal peptide recognition, no gene assigned.
- KLMA 80151 translocate 1 => KLMA 80151 translocate 2 in the cytoplasm. KLMA_80151 signal peptide recognition, no gene assigned.
- 2 H2O + 2 GTP + KLMA 80151 translocate 2 => H+ + 2 phosphate + 2 GDP + KLMA 80151 translocate 3 in the cytoplasm. Biding of KLMA_80151-SRPC-SRC to the translocator SEC61C SRCPC and SRC dissociation, no gene assigned.
- 2 H2O + 2 GTP + KLMA 80151 translocate 2 => H+ + 2 phosphate + 2 GDP + KLMA 80151 translocate 3 in the cytoplasm. Biding of KLMA_80151-SRPC-SRC to the translocator SEC61C alternative SRCPC and SRC dissociation, no gene assigned.
- KLMA 80153 peptide => KLMA 80153 folding in the cytoplasm. KLMA_80153 folding into c, no gene assigned.
- KLMA 80153 folding => KLMA 80153 misfolding in the cytoplasm. KLMA_80153 Misfolding, no gene assigned.
- KLMA 80153 misfolding => KLMA 80153 subunit in the cytoplasm. KLMA_80153 Misfolding, no gene assigned.
- 721 ATP + 721 H2O + KLMA 80153 subunit => 721 H+ + 721 ADP + 721 phosphate + 48 L-glycine + 25 L-serine + 42 L-glutamate + 15 L-glutamine + 39 L-aspartate + 32 L-alanine + 22 L-asparagine + 19 L-arginine + 36 L-threonine + 3 L-cysteine + 12 L-tryptophan + 15 L-methionine + 49 L-leucine + 19 L-valine + 34 L-isoleucine + 41 L-lysine + 35 L-proline + 13 L-histidine + 29 L-phenylalanine + 28 L-tyrosine in the cytoplasm. r_KLMA_80153_subunit_degradation, no gene assigned.
- KLMA 80165 peptide => KLMA 80165 folding in the cytoplasm. KLMA_80165 folding into c, no gene assigned.
- KLMA 80165 folding => KLMA 80165 misfolding in the cytoplasm. KLMA_80165 Misfolding, no gene assigned.
- KLMA 80165 misfolding => KLMA 80165 subunit in the cytoplasm. KLMA_80165 Misfolding, no gene assigned.
- 505 ATP + 505 H2O + KLMA 80165 subunit => 505 H+ + 505 ADP + 505 phosphate + 21 L-glycine + 23 L-serine + 30 L-glutamate + 12 L-glutamine + 25 L-aspartate + 22 L-alanine + 23 L-asparagine + 19 L-arginine + 25 L-threonine + 6 L-cysteine + L-tryptophan + 6 L-methionine + 46 L-leucine + 23 L-valine + 31 L-isoleucine + 27 L-lysine + 19 L-proline + 4 L-histidine + 11 L-phenylalanine + 16 L-tyrosine in the cytoplasm. r_KLMA_80165_subunit_degradation, no gene assigned.
- KLMA 80174 peptide => KLMA 80174 translocate 1 in the cytoplasm. KLMA_80174_Post_translation_PSTA_sec_RAC_complex, no gene assigned.
- ATP + H2O + KLMA 80174 translocate 1 => H+ + ADP + phosphate + KLMA 80174 translocate 2 in the cytoplasm. KLMA_80174_Post_translation_PSTA_sec_Ssa1_Ydj1_Snl1_complex, no gene assigned.
- KLMA 80174 translocate 2 => KLMA 80174 translocate 3 in the cytoplasm. KLMA_80174_Post_translation_PSTA_sec_SEC61SEC63C_complex, no gene assigned.
- KLMA 80178 peptide => KLMA 80178 folding in the cytoplasm. KLMA_80178 folding into c, no gene assigned.
- KLMA 80178 folding => KLMA 80178 misfolding in the cytoplasm. KLMA_80178 Misfolding, no gene assigned.
- KLMA 80178 misfolding => KLMA 80178 subunit in the cytoplasm. KLMA_80178 Misfolding, no gene assigned.
- 721 ATP + 721 H2O + KLMA 80178 subunit => 721 H+ + 721 ADP + 721 phosphate + 48 L-glycine + 25 L-serine + 42 L-glutamate + 15 L-glutamine + 39 L-aspartate + 32 L-alanine + 22 L-asparagine + 19 L-arginine + 36 L-threonine + 3 L-cysteine + 12 L-tryptophan + 15 L-methionine + 49 L-leucine + 19 L-valine + 34 L-isoleucine + 41 L-lysine + 35 L-proline + 13 L-histidine + 29 L-phenylalanine + 28 L-tyrosine in the cytoplasm. r_KLMA_80178_subunit_degradation, no gene assigned.
- KLMA 80179 peptide => KLMA 80179 translocate 1 in the cytoplasm. KLMA_80179_Post_translation_PSTA_sec_RAC_complex, no gene assigned.
- ATP + H2O + KLMA 80179 translocate 1 => H+ + ADP + phosphate + KLMA 80179 translocate 2 in the cytoplasm. KLMA_80179_Post_translation_PSTA_sec_Ssa1_Ydj1_Snl1_complex, no gene assigned.
- KLMA 80179 translocate 2 => KLMA 80179 translocate 3 in the cytoplasm. KLMA_80179_Post_translation_PSTA_sec_SEC61SEC63C_complex, no gene assigned.
- KLMA 80180 peptide => KLMA 80180 folding in the cytoplasm. KLMA_80180 folding into c, no gene assigned.
- KLMA 80180 folding => KLMA 80180 misfolding in the cytoplasm. KLMA_80180 Misfolding, no gene assigned.
- KLMA 80180 misfolding => KLMA 80180 subunit in the cytoplasm. KLMA_80180 Misfolding, no gene assigned.
- 721 ATP + 721 H2O + KLMA 80180 subunit => 721 H+ + 721 ADP + 721 phosphate + 48 L-glycine + 25 L-serine + 42 L-glutamate + 15 L-glutamine + 39 L-aspartate + 32 L-alanine + 22 L-asparagine + 19 L-arginine + 36 L-threonine + 3 L-cysteine + 12 L-tryptophan + 15 L-methionine + 49 L-leucine + 19 L-valine + 34 L-isoleucine + 41 L-lysine + 35 L-proline + 13 L-histidine + 29 L-phenylalanine + 28 L-tyrosine in the cytoplasm. r_KLMA_80180_subunit_degradation, no gene assigned.
- KLMA 80185 peptide => KLMA 80185 translocate 1 in the cytoplasm. KLMA_80185 signal peptide recognition, no gene assigned.
- KLMA 80185 translocate 1 => KLMA 80185 translocate 2 in the cytoplasm. KLMA_80185 signal peptide recognition, no gene assigned.
- 2 H2O + 2 GTP + KLMA 80185 translocate 2 => H+ + 2 phosphate + 2 GDP + KLMA 80185 translocate 3 in the cytoplasm. Biding of KLMA_80185-SRPC-SRC to the translocator SEC61C SRCPC and SRC dissociation, no gene assigned.
- 2 H2O + 2 GTP + KLMA 80185 translocate 2 => H+ + 2 phosphate + 2 GDP + KLMA 80185 translocate 3 in the cytoplasm. Biding of KLMA_80185-SRPC-SRC to the translocator SEC61C alternative SRCPC and SRC dissociation, no gene assigned.
- KLMA 80197 peptide => KLMA 80197 translocate 1 in the cytoplasm. KLMA_80197 signal peptide recognition, no gene assigned.
- KLMA 80197 translocate 1 => KLMA 80197 translocate 2 in the cytoplasm. KLMA_80197 signal peptide recognition, no gene assigned.
- 2 H2O + 2 GTP + KLMA 80197 translocate 2 => H+ + 2 phosphate + 2 GDP + KLMA 80197 translocate 3 in the cytoplasm. Biding of KLMA_80197-SRPC-SRC to the translocator SEC61C SRCPC and SRC dissociation, no gene assigned.
- 2 H2O + 2 GTP + KLMA 80197 translocate 2 => H+ + 2 phosphate + 2 GDP + KLMA 80197 translocate 3 in the cytoplasm. Biding of KLMA_80197-SRPC-SRC to the translocator SEC61C alternative SRCPC and SRC dissociation, no gene assigned.
- KLMA 80200 peptide => KLMA 80200 folding in the cytoplasm. KLMA_80200 folding into c, no gene assigned.
- KLMA 80200 folding => KLMA 80200 misfolding in the cytoplasm. KLMA_80200 Misfolding, no gene assigned.
- KLMA 80200 misfolding => KLMA 80200 subunit in the cytoplasm. KLMA_80200 Misfolding, no gene assigned.
- 721 ATP + 721 H2O + KLMA 80200 subunit => 721 H+ + 721 ADP + 721 phosphate + 48 L-glycine + 25 L-serine + 42 L-glutamate + 15 L-glutamine + 39 L-aspartate + 32 L-alanine + 22 L-asparagine + 19 L-arginine + 36 L-threonine + 3 L-cysteine + 12 L-tryptophan + 15 L-methionine + 49 L-leucine + 19 L-valine + 34 L-isoleucine + 41 L-lysine + 35 L-proline + 13 L-histidine + 29 L-phenylalanine + 28 L-tyrosine in the cytoplasm. r_KLMA_80200_subunit_degradation, no gene assigned.
- KLMA 80204 peptide => KLMA 80204 translocate 1 in the cytoplasm. KLMA_80204 signal peptide recognition, no gene assigned.
- KLMA 80204 translocate 1 => KLMA 80204 translocate 2 in the cytoplasm. KLMA_80204 signal peptide recognition, no gene assigned.
- 2 H2O + 2 GTP + KLMA 80204 translocate 2 => H+ + 2 phosphate + 2 GDP + KLMA 80204 translocate 3 in the cytoplasm. Biding of KLMA_80204-SRPC-SRC to the translocator SEC61C SRCPC and SRC dissociation, no gene assigned.
- 2 H2O + 2 GTP + KLMA 80204 translocate 2 => H+ + 2 phosphate + 2 GDP + KLMA 80204 translocate 3 in the cytoplasm. Biding of KLMA_80204-SRPC-SRC to the translocator SEC61C alternative SRCPC and SRC dissociation, no gene assigned.
- KLMA 80208 peptide => KLMA 80208 translocate 1 in the cytoplasm. KLMA_80208_Post_translation_PSTA_sec_RAC_complex, no gene assigned.
- ATP + H2O + KLMA 80208 translocate 1 => H+ + ADP + phosphate + KLMA 80208 translocate 2 in the cytoplasm. KLMA_80208_Post_translation_PSTA_sec_Ssa1_Ydj1_Snl1_complex, no gene assigned.
- KLMA 80208 translocate 2 => KLMA 80208 translocate 3 in the cytoplasm. KLMA_80208_Post_translation_PSTA_sec_SEC61SEC63C_complex, no gene assigned.
- KLMA 80225 peptide => KLMA 80225 translocate 1 in the cytoplasm. KLMA_80225 signal peptide recognition, no gene assigned.
- KLMA 80225 translocate 1 => KLMA 80225 translocate 2 in the cytoplasm. KLMA_80225 signal peptide recognition, no gene assigned.
- 2 H2O + 2 GTP + KLMA 80225 translocate 2 => H+ + 2 phosphate + 2 GDP + KLMA 80225 translocate 3 in the cytoplasm. Biding of KLMA_80225-SRPC-SRC to the translocator SEC61C SRCPC and SRC dissociation, no gene assigned.
- 2 H2O + 2 GTP + KLMA 80225 translocate 2 => H+ + 2 phosphate + 2 GDP + KLMA 80225 translocate 3 in the cytoplasm. Biding of KLMA_80225-SRPC-SRC to the translocator SEC61C alternative SRCPC and SRC dissociation, no gene assigned.
- KLMA 80229 peptide => KLMA 80229 translocate 1 in the cytoplasm. KLMA_80229 signal peptide recognition, no gene assigned.
- KLMA 80229 translocate 1 => KLMA 80229 translocate 2 in the cytoplasm. KLMA_80229 signal peptide recognition, no gene assigned.
- 2 H2O + 2 GTP + KLMA 80229 translocate 2 => H+ + 2 phosphate + 2 GDP + KLMA 80229 translocate 3 in the cytoplasm. Biding of KLMA_80229-SRPC-SRC to the translocator SEC61C SRCPC and SRC dissociation, no gene assigned.
- 2 H2O + 2 GTP + KLMA 80229 translocate 2 => H+ + 2 phosphate + 2 GDP + KLMA 80229 translocate 3 in the cytoplasm. Biding of KLMA_80229-SRPC-SRC to the translocator SEC61C alternative SRCPC and SRC dissociation, no gene assigned.
- KLMA 80235 peptide => KLMA 80235 translocate 1 in the cytoplasm. KLMA_80235_Post_translation_PSTB_sec_Sgt2_Get4_Get5_complex, no gene assigned.